Alternate Carbon Metabolism in Nitrosomonas europaea
Subsystem of iGC535_Methane (abzuniga22/gem3), a genome-scale metabolic model of Nitrosomonas europaea. It holds 13 reactions and 14 genes.

1. UDPglucose 4-epimerase, EC 5.1.3.2
   UDPglucose <-> UDPgalactose  (cytosol)
   Genes: (ALW85_RS02645) and (ALW85_RS03550)

2. 3-oxoadipyl-CoA thiolase, EC 2.3.1.16, 2.3.1.174
   CoA + 3-Oxoadipyl-CoA -> Acetyl-CoA + Succinyl-CoA  (cytosol)
   Genes: (ALW85_RS07980) or (ALW85_RS11820)
   Note: Reaction included by getModelFromHomology

3. Acetate-CoA ligase (ADP-forming), EC 6.2.1.13
   ATP + CoA + Propionate (n-C3:0) -> ADP + Phosphate + Propanoyl-CoA  (cytosol)
   Genes: ALW85_RS12210
   Note: Reaction included by getModelFromHomology

4. Aldehyde dehydrogenase (acetaldehyde, NADP), EC 1.2.1.-, 1.2.1.4, 1.2.1.5
   Acetaldehyde + H2O + NADP+ -> Acetate + 2 H+ + NADPH  (cytosol)
   Genes: ALW85_RS10410
   Note: Reaction included by getModelFromHomology

5. Glycerol-2-phosphate phosphatase, EC 3.1.3.19
   H2O + Glycerol 2-phosphate -> Glycerol + Phosphate  (cytosol)
   Genes: ALW85_RS10165
   Note: Reaction included by getModelFromHomology

6. Glycerol kinase, EC 2.7.1.30
   ATP + Glycerol -> ADP + Glycerol 3-phosphate + H+  (cytosol)
   Genes: ALW85_RS01085
   Note: Reaction included by getModelFromHomology

7. Alcohol dehydrogenase (glycerol), EC 1.1.1.21, 1.1.1.72
   H+ + NADH + D-Glyceraldehyde <-> Glycerol + NAD+  (cytosol)
   Genes: ALW85_RS04745
   Note: Reaction included by getModelFromHomology

8. Glycolate oxidase
   Menaquinone 8 + Glycolate -> Menaquinol 8 + Glyoxylate  (cytosol)
   Genes: ALW85_RS03525 and ALW85_RS03520 and ALW85_RS03530
   Note: Reaction included by getModelFromHomology

9. Glycolate oxidase
   Glycolate + 2-Demethylmenaquinone 8 -> 2-Demethylmenaquinol 8 + Glyoxylate  (cytosol)
   Genes: ALW85_RS03525 and ALW85_RS03530 and ALW85_RS03520
   Note: Reaction included by getModelFromHomology

10. Lacaldehyde reductase (S-propane-1,2-diol forming)
   H+ + L-Lactaldehyde + NADPH -> (S)-Propane-1,2-diol + NADP+  (cytosol)
   Genes: ALW85_RS04295
   Note: Reaction included by getModelFromHomology

11. 3-oxo-5,6-dehydrosuberyl-CoA thiolase, EC 2.3.1.223
   CoA + 3-oxo-5,6-dehydrosuberyl-CoA -> Acetyl-CoA + 2,3-dehydroadipyl-CoA  (cytosol)
   Genes: ALW85_RS11820
   Note: Reaction included by getModelFromHomology

12. Propane-1,2-diol:NADP+ 1-oxidoreductase, EC 1.1.1
   H+ + NADPH + D-Lactaldehyde -> NADP+ + (R)-Propane-1,2-diol  (cytosol)
   Genes: ALW85_RS04295
   Note: Reaction included by getModelFromHomology

13. Mannose-6-phosphate isomerase, EC 5.3.1.8
   D-Mannose 6-phosphate <-> D-Fructose 6-phosphate  (cytosol)
   Genes: ALW85_RS11755
   Note: Reaction included by getModelFromHomology

Genes: ALW85_RS02645, ALW85_RS03550, ALW85_RS07980, ALW85_RS11820, ALW85_RS12210, ALW85_RS10410, ALW85_RS10165, ALW85_RS03525, ALW85_RS03520, ALW85_RS03530, ALW85_RS01085, ALW85_RS04295, ALW85_RS04745, ALW85_RS11755